AGORA2 Escherichia coli C844 97: N-glycan degradation
Organism: Escherichia coli C844 97
8 reactions and 8 genes.

- CMP-N-acetyl-beta-neuraminate(2-) + alpha-N-acetylneuraminosyl-(2->3)-beta-D-galactosyl-(1->4)-beta-D-glucosylceramide(1-) <=> CMP + GD3 + H+ in the cytosol. CMP-N-acetylneuraminate:alpha-N-acetylneuraminyl-2,3-beta-D-galactoside alpha-2,8-N-acetylneuraminyltransferase, encoded by WP_000347214.1 or ECC84497_RS17375.
- alpha-N-Acetylneuraminyl-2,3-beta-D-galactosyl-R + CMP-N-acetyl-beta-neuraminate(2-) <=> alpha-N-Acetylneuraminyl-2,8-alpha-N-acetylneuraminyl-2,3-beta-D- galactosyl-R + CMP + H+ in the cytosol. CMP-N-acetylneuraminate:alpha-N-acetylneuraminyl-2,3-beta-D-galactoside alpha-2,8-N-acetylneuraminyltransferase, encoded by ECC84497_RS17375 or WP_000347214.1.
- N-acetylneuraminate + GT1b <=> GQ1 + H2O in the cytosol. Acylneuraminyl hydrolase, encoded by WP_000871485.1.
- N-acetylneuraminate + D-galactosyl-N-acylsphingosine + H+ <=> N-Acetylneuraminyl-Galactosylceramide + H2O in the cytosol. Acylneuraminyl hydrolase, encoded by WP_000871485.1.
- D-galactopyranose 1-phosphate + H2O <=> L-Galactose + phosphate in the cytosol. beta-L-galactose-1-phosphate phosphohydrolase, encoded by WP_001298457.1.
- Dolichyl phosphate D-mannose, human liver homolog + 10 H2O <=> dolichyl phosphate(2-) + 10 H+ + 10 D-Mannose in the cytosol. Dolichyl-beta-D-mannosyl-phosphate dolichylphosphohydrolase, encoded by WP_001361529.1.
- ganglioside GM1 + H2O <=> N-Acetyl-D-galactosaminyl-1,4-beta-N-acetylneuraminyl-2,3-alpha-D- galactosyl-1,4-beta-D-glucosylceramide + D-Galactose in the cytosol. D-Galactosyl-N-acetyl-D-galactosaminyl-(N-acetylneuraminyl)-D- galactosyl-D-glucosylceramide galactohydrolase, encoded by ECC84497_RS13155.
- D-Galactosyl-1,4-beta-D-glucosyl-R + UDP-D-galactose(2-) <=> D-Galactosyl-1,3-beta-D-galactosyl-1,4-beta-D-glucosyl-R + H+ + UDP in the cytosol. UDP-alpha-D-galactose:D-galactosyl-(1->4)-beta-D-glucosyl-R 3-beta-galactosyltransferase, encoded by ECC84497_RS11775 or WP_000139674.1.

Genes: WP_000347214.1, ECC84497_RS17375, WP_000871485.1, WP_001298457.1, WP_001361529.1, ECC84497_RS13155, ECC84497_RS11775, WP_000139674.1